EMBL GEMs Clostridium beijerinckii NCIMB 14988: Cell Envelope Biosynthesis
Organism: Clostridium beijerinckii NCIMB 14988
109 reactions and 57 genes.
The model file names no subsystems; reactions are grouped by the subsystem or pathway that their identifiers have in BiGG, VMH, KEGG or MetaCyc, so a group may be only a fragment of its pathway.

1. 3-oxoacyl-[acyl-carrier-protein] reductase (n-C4:0) (3OAR40), EC 1.1.1.100
   Acetoacetyl-ACP + H+ + NADPH <-> (3R)-3-Hydroxyacyl-[acyl-carrier protein] + NADP+  (cytosol)
   Genes: WP_017210853.1 or WP_041893282.1 or WP_041898325.1 or WP_081098811.1

2. 3-hydroxyacyl-[acyl-carrier-protein] dehydratase (n-C4:0) (3HAD40), EC 4.2.1.58
   (3R)-3-Hydroxyacyl-[acyl-carrier protein] -> But-2-enoyl-[acyl-carrier protein] + H2O  (cytosol)
   Genes: fabZ [WP_011968417_1]

3. Enoyl-[acyl-carrier-protein] reductase (NADH) (n-C4:0) (EAR40x), EC 2.3.1.-
   But-2-enoyl-[acyl-carrier protein] + H+ + NADH -> Butyryl-ACP (n-C4:0ACP) + NAD+  (cytosol)
   Genes: fabK [WP_011968412_1]

4. 3-oxoacyl-[acyl-carrier-protein] synthase (n-C6:0) (3OAS60), EC 2.3.1.86
   Butyryl-ACP (n-C4:0ACP) + H+ + Malonyl-[acyl-carrier protein] -> 3-Oxohexanoyl-[acyl-carrier protein] + Acyl carrier protein + CO2  (cytosol)
   Genes: KDJ94_RS21170 [WP_012060189_1] or WP_041894724.1 or WP_041899084.1

5. 3-oxoacyl-[acyl-carrier-protein] reductase (n-C6:0) (3OAR60), EC 2.3.1.86
   3-Oxohexanoyl-[acyl-carrier protein] + H+ + NADPH <-> (R)-3-Hydroxyhexanoyl-[acyl-carrier protein] + NADP+  (cytosol)
   Genes: WP_017210853.1 or WP_041893282.1 or WP_041898325.1 or WP_081098811.1

6. 3-hydroxyacyl-[acyl-carrier-protein] dehydratase (n-C6:0) (3HAD60), EC 4.2.1.59
   (R)-3-Hydroxyhexanoyl-[acyl-carrier protein] -> H2O + Trans-Hex-2-enoyl-[acyl-carrier protein]  (cytosol)
   Genes: fabZ [WP_011968417_1]

7. Enoyl-[acyl-carrier-protein] reductase (NADH) (n-C6:0) (EAR60x), EC 2.3.1.-
   H+ + NADH + Trans-Hex-2-enoyl-[acyl-carrier protein] -> Hexanoyl-ACP (n-C6:0ACP) + NAD+  (cytosol)
   Genes: fabK [WP_011968412_1]

8. 3-oxoacyl-[acyl-carrier-protein] synthase (n-C8:0) (3OAS80), EC 2.3.1.86
   H+ + Hexanoyl-ACP (n-C6:0ACP) + Malonyl-[acyl-carrier protein] -> 3-Oxooctanoyl-[acyl-carrier protein] + Acyl carrier protein + CO2  (cytosol)
   Genes: KDJ94_RS21170 [WP_012060189_1] or WP_041894724.1 or WP_041899084.1

9. 3-oxoacyl-[acyl-carrier-protein] reductase (n-C8:0) (3OAR80), EC 2.3.1.86
   3-Oxooctanoyl-[acyl-carrier protein] + H+ + NADPH <-> (R)-3-Hydroxyoctanoyl-[acyl-carrier protein] + NADP+  (cytosol)
   Genes: WP_017210853.1 or WP_041893282.1 or WP_041898325.1 or WP_081098811.1

10. 3-hydroxyacyl-[acyl-carrier-protein] dehydratase (n-C8:0) (3HAD80), EC 4.2.1.59
   (R)-3-Hydroxyoctanoyl-[acyl-carrier protein] -> H2O + Trans-Oct-2-enoyl-[acyl-carrier protein]  (cytosol)
   Genes: fabZ [WP_011968417_1]

11. Enoyl-[acyl-carrier-protein] reductase (NADH) (n-C8:0) (EAR80x), EC 2.3.1.-
   H+ + NADH + Trans-Oct-2-enoyl-[acyl-carrier protein] -> NAD+ + Octanoyl-ACP (n-C8:0ACP)  (cytosol)
   Genes: fabK [WP_011968412_1]

12. 3-oxoacyl-[acyl-carrier-protein] synthase (n-C10:0) (3OAS100), EC 2.3.1.86
   H+ + Malonyl-[acyl-carrier protein] + Octanoyl-ACP (n-C8:0ACP) -> 3-Oxodecanoyl-[acyl-carrier protein] + Acyl carrier protein + CO2  (cytosol)
   Genes: KDJ94_RS21170 [WP_012060189_1] or WP_041894724.1 or WP_041899084.1

13. 3-oxoacyl-[acyl-carrier-protein] reductase (n-C10:0) (3OAR100), EC 2.3.1.86
   3-Oxodecanoyl-[acyl-carrier protein] + H+ + NADPH <-> (R)-3-Hydroxydecanoyl-[acyl-carrier protein] + NADP+  (cytosol)
   Genes: WP_017210853.1 or WP_041893282.1 or WP_041898325.1 or WP_081098811.1

14. 3-hydroxyacyl-[acyl-carrier-protein] dehydratase (n-C10:0) (3HAD100), EC 4.2.1.59
   (R)-3-Hydroxydecanoyl-[acyl-carrier protein] -> H2O + Trans-Dec-2-enoyl-[acyl-carrier protein]  (cytosol)
   Genes: fabZ [WP_011968417_1]

15. Enoyl-[acyl-carrier-protein] reductase (NADH) (n-C10:0) (EAR100x), EC 2.3.1.-
   H+ + NADH + Trans-Dec-2-enoyl-[acyl-carrier protein] -> Decanoyl-ACP (n-C10:0ACP) + NAD+  (cytosol)
   Genes: fabK [WP_011968412_1]

16. 3-oxoacyl-[acyl-carrier-protein] synthase (n-C12:0) (3OAS120), EC 2.3.1.86
   Decanoyl-ACP (n-C10:0ACP) + H+ + Malonyl-[acyl-carrier protein] -> 3-Oxododecanoyl-[acyl-carrier protein] + Acyl carrier protein + CO2  (cytosol)
   Genes: KDJ94_RS21170 [WP_012060189_1] or WP_041894724.1 or WP_041899084.1

17. 3-oxoacyl-[acyl-carrier-protein] reductase (n-C12:0) (3OAR120), EC 2.3.1.86
   3-Oxododecanoyl-[acyl-carrier protein] + H+ + NADPH <-> (R)-3-Hydroxydodecanoyl-[acyl-carrier protein] + NADP+  (cytosol)
   Genes: WP_017210853.1 or WP_041893282.1 or WP_041898325.1 or WP_081098811.1

18. 3-hydroxyacyl-[acyl-carrier-protein] dehydratase (n-C12:0) (3HAD120), EC 4.2.1.59
   (R)-3-Hydroxydodecanoyl-[acyl-carrier protein] -> H2O + Trans-Dodec-2-enoyl-[acyl-carrier protein]  (cytosol)
   Genes: fabZ [WP_011968417_1]

19. Enoyl-[acyl-carrier-protein] reductase (NADH) (n-C12:0) (EAR120x), EC 2.3.1.-
   H+ + NADH + Trans-Dodec-2-enoyl-[acyl-carrier protein] -> Dodecanoyl-ACP (n-C12:0ACP) + NAD+  (cytosol)
   Genes: fabK [WP_011968412_1]

20. 3-oxoacyl-[acyl-carrier-protein] synthase (n-C14:0) (3OAS140), EC 2.3.1.86
   Dodecanoyl-ACP (n-C12:0ACP) + H+ + Malonyl-[acyl-carrier protein] -> 3-Oxotetradecanoyl-[acyl-carrier protein] + Acyl carrier protein + CO2  (cytosol)
   Genes: KDJ94_RS21170 [WP_012060189_1] or WP_041894724.1 or WP_041899084.1

21. 3-oxoacyl-[acyl-carrier-protein] reductase (n-C14:0) (3OAR140), EC 2.3.1.86
   3-Oxotetradecanoyl-[acyl-carrier protein] + H+ + NADPH <-> (R)-3-Hydroxytetradecanoyl-[acyl-carrier protein] + NADP+  (cytosol)
   Genes: WP_017210853.1 or WP_041893282.1 or WP_041898325.1 or WP_081098811.1

22. 3-hydroxyacyl-[acyl-carrier-protein] dehydratase (n-C14:0) (3HAD140), EC 4.2.1.59
   (R)-3-Hydroxytetradecanoyl-[acyl-carrier protein] -> H2O + Trans-Tetradec-2-enoyl-[acyl-carrier protein]  (cytosol)
   Genes: fabZ [WP_011968417_1]

23. Enoyl-[acyl-carrier-protein] reductase (NADH) (n-C14:0) (EAR140x), EC 2.3.1.-
   H+ + NADH + Trans-Tetradec-2-enoyl-[acyl-carrier protein] -> Myristoyl-ACP (n-C14:0ACP) + NAD+  (cytosol)
   Genes: fabK [WP_011968412_1]

24. 3-oxoacyl-[acyl-carrier-protein] synthase (n-C16:0) (3OAS160), EC 2.3.1.86
   H+ + Malonyl-[acyl-carrier protein] + Myristoyl-ACP (n-C14:0ACP) -> 3-Oxohexadecanoyl-[acyl-carrier protein] + Acyl carrier protein + CO2  (cytosol)
   Genes: KDJ94_RS21170 [WP_012060189_1] or WP_041894724.1 or WP_041899084.1

25. 3-oxoacyl-[acyl-carrier-protein] reductase (n-C16:0) (3OAR160), EC 2.3.1.86
   3-Oxohexadecanoyl-[acyl-carrier protein] + H+ + NADPH <-> R-3-hydroxypalmitoyl-[acyl-carrier protein] + NADP+  (cytosol)
   Genes: WP_017210853.1 or WP_041893282.1 or WP_041898325.1 or WP_081098811.1

26. 3-hydroxyacyl-[acyl-carrier-protein] dehydratase (n-C16:0) (3HAD160), EC 4.2.1.59
   R-3-hydroxypalmitoyl-[acyl-carrier protein] -> H2O + Trans-Hexadec-2-enoyl-[acyl-carrier protein]  (cytosol)
   Genes: fabZ [WP_011968417_1]

27. Enoyl-[acyl-carrier-protein] reductase (NADH) (n-C16:0) (EAR160x), EC 1.3.1.9
   H+ + NADH + Trans-Hexadec-2-enoyl-[acyl-carrier protein] -> NAD+ + Palmitoyl-ACP (n-C16:0ACP)  (cytosol)
   Genes: fabK [WP_011968412_1]

28. 3-oxoacyl-[acyl-carrier-protein] synthase (n-C18:0) (3OAS180), EC 2.3.1.41
   H+ + Malonyl-[acyl-carrier protein] + Palmitoyl-ACP (n-C16:0ACP) -> 3-Oxooctadecanoyl-[acyl-carrier protein] + Acyl carrier protein + CO2  (cytosol)
   Genes: KDJ94_RS21170 [WP_012060189_1] or WP_041894724.1 or WP_041899084.1

29. 3-oxoacyl-[acyl-carrier-protein] reductase (n-C18:0) (3OAR180), EC 1.1.1.100
   3-Oxooctadecanoyl-[acyl-carrier protein] + H+ + NADPH <-> (R)-3-Hydroxyoctadecanoyl-[acyl-carrier protein] + NADP+  (cytosol)
   Genes: WP_017210853.1 or WP_041893282.1 or WP_041898325.1 or WP_081098811.1

30. 3-hydroxyacyl-[acyl-carrier-protein] dehydratase (n-C18:0) (3HAD180), EC 4.2.1.61
   (R)-3-Hydroxyoctadecanoyl-[acyl-carrier protein] -> H2O + Trans-octadec-2-enoyl-[acyl-carrier protein]  (cytosol)
   Genes: fabZ [WP_011968417_1]

31. Enoyl-[acyl-carrier-protein] reductase (NADH) (n-C18:0) (EAR180x), EC 1.3.1.9
   H+ + NADH + Trans-octadec-2-enoyl-[acyl-carrier protein] -> NAD+ + Octadecanoyl-ACP (n-C18:0ACP)  (cytosol)
   Genes: fabK [WP_011968412_1]

32. Acyl-[acyl-carrier-protein] synthetase (n-C14:0) (AACPS1), EC 6.2.1.20
   Acyl carrier protein + ATP + Tetradecanoate (n-C14:0) -> AMP + Myristoyl-ACP (n-C14:0ACP) + Diphosphate  (cytosol)

33. Fatty-acyl-ACP hydrolase (FA140ACPHi), EC 3.1.2.14
   H2O + Myristoyl-ACP (n-C14:0ACP) -> Acyl carrier protein + H+ + Tetradecanoate (n-C14:0)  (cytosol)
   Genes: WP_041895042.1

34. Acyl-[acyl-carrier-protein] synthetase  (n-C14:1) (AACPS2), EC 6.2.1.20
   Acyl carrier protein + ATP + Tetradecenoate (n-C14:1) -> AMP + Diphosphate + Cis-tetradec-7-enoyl-[acyl-carrier protein] (n-C14:1)  (cytosol)

35. 3-oxoacyl-[acyl-carrier-protein] synthase (n-C16:1) (3OAS161), EC 2.3.1.41
   H+ + Malonyl-[acyl-carrier protein] + Cis-tetradec-7-enoyl-[acyl-carrier protein] (n-C14:1) -> 3-oxo-cis-palm-9-eoyl-[acyl-carrier protein] + Acyl carrier protein + CO2  (cytosol)
   Genes: KDJ94_RS21170 [WP_012060189_1] or WP_041894724.1 or WP_041899084.1

36. 3-oxoacyl-[acyl-carrier-protein] reductase (n-C16:1) (3OAR161), EC 1.1.1.100
   3-oxo-cis-palm-9-eoyl-[acyl-carrier protein] + H+ + NADPH -> (R)-3-hydroxy-cis-palm-9-eoyl-[acyl-carrier protein] + NADP+  (cytosol)
   Genes: WP_017210853.1 or WP_041893282.1 or WP_041898325.1 or WP_081098811.1

37. 3-hydroxyacyl-[acyl-carrier-protein] dehydratase (n-C16:1) (3HAD161), EC 4.2.1.61
   (R)-3-hydroxy-cis-palm-9-eoyl-[acyl-carrier protein] -> H2O + Trans-3-cis-9-palmitoleoyl-[acyl-carrier protein]  (cytosol)
   Genes: fabZ [WP_011968417_1]

38. Enoyl-[acyl-carrier-protein] reductase (NADH) (n-C16:1) (EAR161x), EC 1.3.1.9
   H+ + NADH + Trans-3-cis-9-palmitoleoyl-[acyl-carrier protein] -> Cis-hexadec-9-enoyl-[acyl-carrier protein] (n-C16:1) + NAD+  (cytosol)
   Genes: fabK [WP_011968412_1]

39. 3-oxoacyl-[acyl-carrier-protein] synthase (n-C18:1) (3OAS181), EC 2.3.1.179
   H+ + Cis-hexadec-9-enoyl-[acyl-carrier protein] (n-C16:1) + Malonyl-[acyl-carrier protein] -> 3-oxo-cis-vacc-11-enoyl-[acyl-carrier protein] + Acyl carrier protein + CO2  (cytosol)
   Genes: KDJ94_RS21170 [WP_012060189_1] or WP_041894724.1 or WP_041899084.1

40. 3-oxoacyl-[acyl-carrier-protein] reductase (n-C18:1) (3OAR181), EC 1.1.1.100
   3-oxo-cis-vacc-11-enoyl-[acyl-carrier protein] + H+ + NADPH -> (R)-3-hydroxy-cis-vacc-11-enoyl-[acyl-carrier protein] + NADP+  (cytosol)
   Genes: WP_017210853.1 or WP_041893282.1 or WP_041898325.1 or WP_081098811.1

41. 3-hydroxyacyl-[acyl-carrier-protein] dehydratase (n-C18:1) (3HAD181), EC 4.2.1.61
   (R)-3-hydroxy-cis-vacc-11-enoyl-[acyl-carrier protein] -> H2O + Trans-3-cis-11-vacceoyl-[acyl-carrier protein]  (cytosol)
   Genes: fabZ [WP_011968417_1]

42. Enoyl-[acyl-carrier-protein] reductase (NADH) (n-C18:1) (EAR181x), EC 1.3.1.9
   H+ + NADH + Trans-3-cis-11-vacceoyl-[acyl-carrier protein] -> NAD+ + Cis-octadec-11-enoyl-[acyl-carrier protein] (n-C18:1)  (cytosol)
   Genes: fabK [WP_011968412_1]

43. Acyl-[acyl-carrier-protein] synthetase  (n-C16:0) (AACPS3), EC 6.2.1.20
   Acyl carrier protein + ATP + Hexadecanoate (n-C16:0) -> AMP + Palmitoyl-ACP (n-C16:0ACP) + Diphosphate  (cytosol)

44. Fatty-acyl-ACP hydrolase (FA160ACPHi), EC 3.1.2.14
   H2O + Palmitoyl-ACP (n-C16:0ACP) -> Acyl carrier protein + H+ + Hexadecanoate (n-C16:0)  (cytosol)
   Genes: WP_041895042.1

45. Acyl-[acyl-carrier-protein] synthetase  (n-C16:1) (AACPS4)
   Acyl carrier protein + ATP + Hexadecenoate (n-C16:1) -> AMP + Cis-hexadec-9-enoyl-[acyl-carrier protein] (n-C16:1) + Diphosphate  (cytosol)

46. Fatty-acyl-ACP hydrolase (FA161ACPHi), EC 3.1.2.14
   H2O + Cis-hexadec-9-enoyl-[acyl-carrier protein] (n-C16:1) -> Acyl carrier protein + H+ + Hexadecenoate (n-C16:1)  (cytosol)
   Genes: WP_041895042.1

47. Acyl-[acyl-carrier-protein] synthetase  (n-C18:1) (AACPS5)
   Acyl carrier protein + ATP + Octadecenoate (n-C18:1) -> AMP + Cis-octadec-11-enoyl-[acyl-carrier protein] (n-C18:1) + Diphosphate  (cytosol)

48. Acyl-[acyl-carrier-protein] synthetase  (n-C18:0) (AACPS6), EC 6.2.1.20
   Acyl carrier protein + ATP + Octadecanoate (n-C18:0) -> AMP + Octadecanoyl-ACP (n-C18:0ACP) + Diphosphate  (cytosol)

49. Acyl-[acyl-carrier-protein] synthetase  (n-C12:0) (AACPS7), EC 6.2.1.
   Acyl carrier protein + ATP + Dodecanoate (n-C12:0) -> AMP + Dodecanoyl-ACP (n-C12:0ACP) + Diphosphate  (cytosol)

50. Fatty-acyl-ACP hydrolase (FA120ACPHi), EC 3.1.2.21
   Dodecanoyl-ACP (n-C12:0ACP) + H2O -> Acyl carrier protein + Dodecanoate (n-C12:0) + H+  (cytosol)
   Genes: WP_041895042.1

51. Fatty-acyl-ACP hydrolase (FA141ACPHi), EC 3.1.2.14
   H2O + Cis-tetradec-7-enoyl-[acyl-carrier protein] (n-C14:1) -> Acyl carrier protein + H+ + Tetradecenoate (n-C14:1)  (cytosol)
   Genes: WP_041895042.1

52. Trans-2-decenoyl-ACP isomerase (T2DECAI)
   Trans-Dec-2-enoyl-[acyl-carrier protein] <-> Cis-dec-3-enoyl-[acyl-carrier protein] (n-C10:1)  (cytosol)

53. 3-oxoacyl-[acyl-carrier-protein] synthase (n-C12:1) (3OAS121), EC 2.3.1.41
   Cis-dec-3-enoyl-[acyl-carrier protein] (n-C10:1) + H+ + Malonyl-[acyl-carrier protein] -> 3-oxo-cis-dodec-5-enoyl-[acyl-carrier protein] + Acyl carrier protein + CO2  (cytosol)
   Genes: KDJ94_RS21170 [WP_012060189_1] or WP_041894724.1 or WP_041899084.1

54. 3-oxoacyl-[acyl-carrier-protein] reductase (n-C12:1) (3OAR121), EC 1.1.1.100
   3-oxo-cis-dodec-5-enoyl-[acyl-carrier protein] + H+ + NADPH -> (R)-3-hydroxy-cis-dodec-5-enoyl-[acyl-carrier protein] + NADP+  (cytosol)
   Genes: WP_017210853.1 or WP_041893282.1 or WP_041898325.1 or WP_081098811.1

55. 3-hydroxyacyl-[acyl-carrier-protein] dehydratase (n-C12:1) (3HAD121), EC 4.2.1.61
   (R)-3-hydroxy-cis-dodec-5-enoyl-[acyl-carrier protein] -> H2O + Trans-3-cis-5-dodecenoyl-[acyl-carrier protein]  (cytosol)
   Genes: fabZ [WP_011968417_1]

56. Enoyl-[acyl-carrier-protein] reductase (NADH) (n-C12:1) (EAR121x), EC 1.3.1.9
   H+ + NADH + Trans-3-cis-5-dodecenoyl-[acyl-carrier protein] -> Cis-dodec-5-enoyl-[acyl-carrier protein] (n-C12:1) + NAD+  (cytosol)
   Genes: fabK [WP_011968412_1]

57. 3-oxoacyl-[acyl-carrier-protein] synthase (n-C14:1) (3OAS141), EC 2.3.1.41
   Cis-dodec-5-enoyl-[acyl-carrier protein] (n-C12:1) + H+ + Malonyl-[acyl-carrier protein] -> 3-oxo-cis-myristol-7-eoyl-[acyl-carrier protein] + Acyl carrier protein + CO2  (cytosol)
   Genes: KDJ94_RS21170 [WP_012060189_1] or WP_041894724.1 or WP_041899084.1

58. 3-oxoacyl-[acyl-carrier-protein] reductase (n-C14:1) (3OAR141), EC 1.1.1.100
   3-oxo-cis-myristol-7-eoyl-[acyl-carrier protein] + H+ + NADPH -> (R)-3-hydroxy-cis-myristol-7-eoyl-[acyl-carrier protein] + NADP+  (cytosol)
   Genes: WP_017210853.1 or WP_041893282.1 or WP_041898325.1 or WP_081098811.1

59. 3-hydroxyacyl-[acyl-carrier-protein] dehydratase (n-C14:1) (3HAD141), EC 4.2.1.61
   (R)-3-hydroxy-cis-myristol-7-eoyl-[acyl-carrier protein] -> H2O + Trans-3-cis-7-myristoleoyl-[acyl-carrier protein]  (cytosol)
   Genes: fabZ [WP_011968417_1]

60. Enoyl-[acyl-carrier-protein] reductase (NADH) (n-C14:1) (EAR141x), EC 1.3.1.9
   H+ + NADH + Trans-3-cis-7-myristoleoyl-[acyl-carrier protein] -> NAD+ + Cis-tetradec-7-enoyl-[acyl-carrier protein] (n-C14:1)  (cytosol)
   Genes: fabK [WP_011968412_1]

61. Fatty-acyl-ACP hydrolase (FA80ACPHi), EC 3.1.2.21
   H2O + Octanoyl-ACP (n-C8:0ACP) -> Acyl carrier protein + H+ + Octanoate (n-C8:0)  (cytosol)
   Genes: WP_041895042.1

62. D-alanine-D-alanine ligase (reversible) (ALAALAr), EC 6.3.2.4
   2 D-Alanine + ATP <-> ADP + D-Alanyl-D-alanine + H+ + Phosphate  (cytosol)
   Genes: WP_023973668.1

63. UDP-N-acetylmuramoyl-L-alanyl-D-glutamyl-meso-2,6-diaminopimeloyl-D-alanyl-D-alanine synthetase (UGMDDS), EC 6.3.2.10
   D-Alanyl-D-alanine + ATP + UDP-N-acetylmuramoyl-L-alanyl-D-gamma-glutamyl-meso-2,6-diaminopimelate -> ADP + H+ + Phosphate + UDP-N-acetylmuramoyl-L-alanyl-D-glutamyl-meso-2,6-diaminopimeloyl-D-alanyl-D-alanine  (cytosol)
   Genes: WP_041895725.1

64. Phospho-N-acetylmuramoyl-pentapeptide-transferase (meso-2,6-diaminopimelate) (PAPPT3), EC 2.7.8.13
   Undecaprenyl phosphate + UDP-N-acetylmuramoyl-L-alanyl-D-glutamyl-meso-2,6-diaminopimeloyl-D-alanyl-D-alanine -> Undecaprenyl-diphospho-N-acetylmuramoyl-L-alanyl-D-glutamyl-meso-2,6-diaminopimeloyl-D-alanyl-D-alanine + UMP  (cytosol)
   Genes: WP_017208868.1

65. UDP-N-acetylglucosamine-N-acetylmuramyl-(pentapeptide)pyrophosphoryl-undecaprenol N-acetylglucosamine transferase (UAGPT3), EC 2.4.1.227
   UDP-N-acetyl-D-glucosamine + Undecaprenyl-diphospho-N-acetylmuramoyl-L-alanyl-D-glutamyl-meso-2,6-diaminopimeloyl-D-alanyl-D-alanine -> H+ + Undecaprenyl-diphospho-N-acetylmuramoyl-(N-acetylglucosamine)-L-ala-D-glu-meso-2,6-diaminopimeloyl-D-ala-D-ala + UDP  (cytosol)
   Genes: WP_041893786.1 or WP_041899798.1

66. PBP substrate translocator (UAAGMDt)
   Undecaprenyl-diphospho-N-acetylmuramoyl-(N-acetylglucosamine)-L-ala-D-glu-meso-2,6-diaminopimeloyl-D-ala-D-ala [cytosol] <-> Undecaprenyl-diphospho-N-acetylmuramoyl-(N-acetylglucosamine)-L-ala-D-glu-meso-2,6-diaminopimeloyl-D-ala-D-ala [extracellular space]
   Genes: KDJ94_RS08435 [WP_011968911_1]

67. Murein polymerizing transglycosylase 2 (three linked units) (MPTG2ex)
   Two linked disacharide pentapeptide murein units (uncrosslinked, middle of chain) + Undecaprenyl-diphospho-N-acetylmuramoyl-(N-acetylglucosamine)-L-ala-D-glu-meso-2,6-diaminopimeloyl-D-ala-D-ala -> H+ + Three linked disacharide pentapeptide murein units (uncrosslinked, middle of chain) + Undecaprenyl diphosphate  (extracellular space)
   Genes: WP_041899396.1

68. Murein crosslinking transpeptidase 1A:(A2pm->D-ala) (periplasm) (MCTP2Aex)
   Three linked disacharide pentapeptide murein units (uncrosslinked, middle of chain) -> 2 D-Alanine + Three disacharide linked murein units (pentapeptide crosslinked tetrapeptide (A2pm->D-ala) tetrapeptide corsslinked tetrapeptide (A2pm->D-ala)) (middle of chain)  (extracellular space)
   Genes: WP_041893927.1 or WP_041899396.1

69. Murein D,D-carboxypeptidase (murein5px4px4p) (periplasm) (MDDCP2ex), EC 3.4.16.4
   H2O + Three disacharide linked murein units (pentapeptide crosslinked tetrapeptide (A2pm->D-ala) tetrapeptide corsslinked tetrapeptide (A2pm->D-ala)) (middle of chain) -> D-Alanine + Three disacharide linked murein units (tetrapeptide crosslinked tetrapeptide (A2pm->D-ala) & tetrapeptide corsslinked tetrapeptide (A2pm->D-ala)) (middle of chain)  (extracellular space)
   Genes: KDJ94_RS09930 [WP_011969197_1] or WP_017209626.1

70. Undecaprenyl-diphosphatase (periplasm) (UDCPDPex)
   H2O + Undecaprenyl diphosphate -> H+ + Phosphate + Undecaprenyl phosphate  (extracellular space)
   Genes: WP_023975242.1

71. Murein polymerizing transglycosylase (MPTGex)
   2 Undecaprenyl-diphospho-N-acetylmuramoyl-(N-acetylglucosamine)-L-ala-D-glu-meso-2,6-diaminopimeloyl-D-ala-D-ala -> 2 H+ + Two linked disacharide pentapeptide murein units (uncrosslinked, middle of chain) + 2 Undecaprenyl diphosphate  (extracellular space)
   Genes: WP_041899396.1

72. Murein crosslinking transpeptidase 1A:(A2pm->D-ala) (periplasm) (MCTP1Aex)
   Two linked disacharide pentapeptide murein units (uncrosslinked, middle of chain) -> D-Alanine + Two disacharide linked murein units, pentapeptide crosslinked tetrapeptide (A2pm->D-ala) (middle of chain)  (extracellular space)
   Genes: WP_041893927.1 or WP_041899396.1

73. Murein D,D-carboxypeptidase (murein5px4p) (periplasm) (MDDCP1ex), EC 3.4.16.4
   H2O + Two disacharide linked murein units, pentapeptide crosslinked tetrapeptide (A2pm->D-ala) (middle of chain) -> D-Alanine + Two disacharide linked murein units, tetrapeptide corsslinked tetrapeptide (A2pm->D-ala) (middle of chain)  (extracellular space)
   Genes: KDJ94_RS09930 [WP_011969197_1] or WP_017209626.1

74. Murein crosslinking transpeptidase 1B:(A2pm->A2pm) (periplasm) (MCTP1Bex)
   Two linked disacharide pentapeptide murein units (uncrosslinked, middle of chain) -> D-Alanyl-D-alanine + Two disacharide linked murein units, pentapeptide corsslinked tripeptide (A2pm->A2pm) (middle of chain)  (extracellular space)
   Genes: WP_041899396.1

75. Murein D,D-carboxypeptidase (murein5p5p) (periplasm) (MDDCP3ex), EC 3.4.16.4
   H2O + Two linked disacharide pentapeptide murein units (uncrosslinked, middle of chain) -> D-Alanine + Two linked disacharide pentapeptide and tetrapeptide murein units (uncrosslinked, middle of chain)  (extracellular space)
   Genes: KDJ94_RS09930 [WP_011969197_1] or WP_017209626.1

76. Murein D,D-carboxypeptidase (murein5p4p) (periplasm) (MDDCP4ex), EC 3.4.16.4
   H2O + Two linked disacharide pentapeptide and tetrapeptide murein units (uncrosslinked, middle of chain) -> D-Alanine + Two linked disacharide tetrapeptide murein units (uncrosslinked, middle of chain)  (extracellular space)
   Genes: KDJ94_RS09930 [WP_011969197_1] or WP_017209626.1

77. Fatty-acid-CoA thioesterase (tetradecanoate) (FACOAE140), EC 3.1.2.2
   H2O + Tetradecanoyl-CoA (n-C14:0CoA) -> CoA + H+ + Tetradecanoate (n-C14:0)  (cytosol)

78. Fatty-acid-CoA thioesterase (hexadecanoate) (FACOAE160), EC 3.1.2.22
   H2O + Palmitoyl-CoA (n-C16:0CoA) -> CoA + H+ + Hexadecanoate (n-C16:0)  (cytosol)

79. Fatty-acid-CoA thioesterase (octadecenoate) (FACOAE181)
   H2O + Octadecenoyl-CoA (n-C18:1CoA) -> CoA + H+ + Octadecenoate (n-C18:1)  (cytosol)

80. Fatty-acid-CoA thioesterase (hexanoate) (FACOAE60)
   H2O + Hexanoyl-CoA (n-C6:0CoA) -> CoA + H+ + Hexanoate (n-C6:0)  (cytosol)

81. Fatty-acid-CoA ligase (tetradecenoate transport via vectoral Co-A coupling) (FACOAL141t2pp)
   ATP [cytosol] + CoA [cytosol] + H+ [periplasm] + Tetradecenoate (n-C14:1) [periplasm] -> AMP [cytosol] + H+ [cytosol] + Diphosphate [cytosol] + Tetradecenoyl-CoA (n-C14:1CoA) [cytosol]

82. Fatty-acid-CoA thioesterase (tetradecenoate) (FACOAE141)
   H2O + Tetradecenoyl-CoA (n-C14:1CoA) -> CoA + H+ + Tetradecenoate (n-C14:1)  (cytosol)

83. Fatty-acid-CoA ligase (hexadecenoate transport via vectoral Co-A coupling) (FACOAL161t2pp)
   ATP [cytosol] + CoA [cytosol] + H+ [periplasm] + Hexadecenoate (n-C16:1) [periplasm] -> AMP [cytosol] + H+ [cytosol] + Hexadecenoyl-CoA (n-C16:1CoA) [cytosol] + Diphosphate [cytosol]

84. Fatty-acid-CoA thioesterase (hexadecenoate) (FACOAE161)
   H2O + Hexadecenoyl-CoA (n-C16:1CoA) -> CoA + H+ + Hexadecenoate (n-C16:1)  (cytosol)

85. Glucosamine-1-phosphate N-acetyltransferase (G1PACT), EC 2.3.1.157
   Acetyl-CoA + D-Glucosamine 1-phosphate -> N-Acetyl-D-glucosamine 1-phosphate + CoA + H+  (cytosol)
   Genes: KDJ94_RS24530 [WP_012060848_1] or WP_041893393.1 or WP_041900243.1

86. UDP-N-acetylglucosamine diphosphorylase (UAGDP), EC 2.7.7.23
   N-Acetyl-D-glucosamine 1-phosphate + H+ + UTP -> Diphosphate + UDP-N-acetyl-D-glucosamine  (cytosol)
   Genes: KDJ94_RS24530 [WP_012060848_1] or WP_041893393.1 or WP_041900243.1

87. UDP-N-acetylglucosamine 1-carboxyvinyltransferase (UAGCVT), EC 2.5.1.7
   Phosphoenolpyruvate + UDP-N-acetyl-D-glucosamine -> Phosphate + UDP-N-acetyl-3-O-(1-carboxyvinyl)-D-glucosamine  (cytosol)
   Genes: KDJ94_RS26555 [WP_012061211_1] or WP_041893813.1

88. UDP-N-acetylenolpyruvoylglucosamine reductase (UAPGR), EC 1.3.1.98
   H+ + NADPH + UDP-N-acetyl-3-O-(1-carboxyvinyl)-D-glucosamine -> NADP+ + UDP-N-acetylmuramate  (cytosol)
   Genes: murB [WP_012061009_1]

89. UDP-N-acetylmuramoyl-L-alanine synthetase (UAMAS), EC 6.3.2.8
   L-Alanine + ATP + UDP-N-acetylmuramate -> ADP + H+ + Phosphate + UDP-N-acetylmuramoyl-L-alanine  (cytosol)
   Genes: WP_041893392.1

90. UDP-N-acetylmuramoyl-L-alanyl-D-glutamate synthetase (UAMAGS), EC 6.3.2.9
   ATP + D-Glutamate + UDP-N-acetylmuramoyl-L-alanine -> ADP + H+ + Phosphate + UDP-N-acetylmuramoyl-L-alanyl-D-glutamate  (cytosol)
   Genes: WP_041893417.1

91. UDP-N-acetylmuramoyl-L-alanyl-D-glutamyl-meso-2,6-diaminopimelate synthetase (UAAGDS), EC 6.3.2.13
   Meso-2,6-Diaminoheptanedioate + ATP + UDP-N-acetylmuramoyl-L-alanyl-D-glutamate -> ADP + H+ + Phosphate + UDP-N-acetylmuramoyl-L-alanyl-D-gamma-glutamyl-meso-2,6-diaminopimelate  (cytosol)
   Genes: WP_041894532.1 or WP_041895724.1

92. Alpha-D-glucose cytidylyltransferase (G1PCTYT), EC 2.7.7.33
   CTP + D-Glucose 1-phosphate + H+ <-> Diphosphate + CDP-glucose  (cytosol)
   Genes: WP_041896980.1

93. CDP glucose 4 6 dehydratase (CDPGLC46DH), EC 4.2.1.45
   CDP-glucose -> H2O + CDP-4-dehydro-6-deoxy-D-glucose  (cytosol)

94. CDP 4 dehydro 6 deoxyglucose reductase (CDP4D6DGLCRx)
   H+ + NADH + CDP-4-dehydro-6-deoxy-D-glucose -> H2O + NAD+ + CDP-4-dehydro-3-6-dideoxy-D-glucose  (cytosol)

95. CDP abequose synthase (CDPABEQS)
   H+ + NADH + CDP-4-dehydro-3-6-dideoxy-D-glucose -> NAD+ + CDP-abequose  (cytosol)

96. Glucose-1-phosphate thymidylyltransferase (G1PTT), EC 2.7.7.24
   DTTP + D-Glucose 1-phosphate + H+ -> DTDPglucose + Diphosphate  (cytosol)
   Genes: WP_041894812.1 or WP_041896938.1 or WP_041896980.1

97. DTDPglucose 4,6-dehydratase (TDPGDH), EC 4.2.1.46
   DTDPglucose -> DTDP-4-dehydro-6-deoxy-D-glucose + H2O  (cytosol)
   Genes: WP_017211263.1 or WP_041896982.1 or WP_041898568.1 or WP_041899455.1 or WP_041900256.1 or WP_041900837.1 or WP_041901029.1 or WP_081098902.1

98. DTDP-4-dehydrorhamnose 3,5-epimerase (TDPDRE), EC 5.1.3.13
   DTDP-4-dehydro-6-deoxy-D-glucose -> DTDP-4-dehydro-6-deoxy-L-mannose  (cytosol)
   Genes: WP_041894814.1 or WP_041896985.1

99. DTDP-4-dehydrorhamnose reductase (TDPDRR), EC 1.1.1.133
   DTDP-4-dehydro-6-deoxy-L-mannose + H+ + NADPH -> DTDP-L-rhamnose + NADP+  (cytosol)
   Genes: WP_041894816.1

100. UTP-glucose-1-phosphate uridylyltransferase (irreversible) (GALUi), EC 2.7.7.9
   D-Glucose 1-phosphate + H+ + UTP -> Diphosphate + UDPglucose  (cytosol)
   Genes: galU [WP_012060773_1] or WP_041895766.1 or WP_041899818.1

101. UDPglucose 6-dehydrogenase (UDPGD), EC 1.1.1.22
   H2O + 2 NAD+ + UDPglucose -> 3 H+ + 2 NADH + UDP-D-glucuronate  (cytosol)
   Genes: WP_023975325.1 or WP_041900252.1 or WP_041900277.1

102. Glutamine-fructose-6-phosphate transaminase (GF6PTA), EC 2.6.1.16
   D-Fructose 6-phosphate + L-Glutamine -> D-Glucosamine 6-phosphate + L-Glutamate  (cytosol)
   Genes: WP_041893568.1 or WP_041894561.1

103. Phosphoglucosamine mutase (PGAMT), EC 5.4.2.10
   D-Glucosamine 1-phosphate <-> D-Glucosamine 6-phosphate  (cytosol)
   Genes: WP_041893509.1

104. Glutamate racemase (GLUR), EC 5.1.1.3
   D-Glutamate <-> L-Glutamate  (cytosol)
   Genes: WP_041893289.1 or WP_041898460.1

105. Murein D,D-carboxypeptidase (murein5p3p) (periplasm) (MDDCP5ex), EC 3.4.16.4
   H2O + Two linked disacharide pentapeptide and tripeptide murein units (uncrosslinked, middle of chain) -> D-Alanine + Two linked disacharide tetrapeptide and tripeptide murein units (uncrosslinked, middle of chain)  (extracellular space)
   Genes: KDJ94_RS09930 [WP_011969197_1] or WP_017209626.1

106. O-antigen Acetyl-Transferase (OACT)
   Acetyl-CoA + Undecaprenyl diphosphate galactose-rhamnose-mannose-abequose -> CoA + Undecaprenyl diphosphate galactose-rhamnose-mannose-abequose-acetyl  (cytosol)

107. Undecaprenyl-diphosphatase (UDCPDP)
   H2O + Undecaprenyl diphosphate -> H+ + Phosphate + Undecaprenyl phosphate  (cytosol)
   Genes: WP_023975242.1

108. GDP-mannose phyrophosphatase (GDPMNP), EC 3.6.1.21
   GDP-D-mannose + H2O -> GMP + 2 H+ + D-Mannose 1-phosphate  (cytosol)

109. Mannose-1-phosphate guanylyltransferase (GDP) (MAN1PT2), EC 2.7.7.22
   GDP + H+ + D-Mannose 1-phosphate -> GDP-D-mannose + Phosphate  (cytosol)
   Genes: KDJ94_RS01770 [WP_011967668_1] or KDJ94_RS24530 [WP_012060848_1]

Genes: fabZ, WP_017210853.1, WP_041893282.1, WP_041898325.1, WP_081098811.1, KDJ94_RS21170, WP_041894724.1, WP_041899084.1, WP_023973668.1, fabK, WP_041895042.1, KDJ94_RS24530, WP_041893393.1, WP_041900243.1, WP_041896980.1, WP_041894812.1, WP_041896938.1, galU, WP_041895766.1, WP_041899818.1, WP_041893568.1, WP_041894561.1, WP_041893289.1, WP_041898460.1, KDJ94_RS01770, WP_041893927.1, WP_041899396.1, KDJ94_RS09930, WP_017209626.1, WP_017208868.1, WP_041893509.1, WP_041894814.1, WP_041896985.1, WP_041894816.1, WP_017211263.1, WP_041896982.1, WP_041898568.1, WP_041899455.1, WP_041900256.1, WP_041900837.1, WP_041901029.1, WP_081098902.1, WP_041894532.1, WP_041895724.1, KDJ94_RS08435, KDJ94_RS26555, WP_041893813.1, WP_041893786.1, WP_041899798.1, WP_041893417.1, WP_041893392.1, murB, WP_023975242.1, WP_023975325.1, WP_041900252.1, WP_041900277.1, WP_041895725.1